Penicillin and cephalosporin biosynthesis in Streptococcus suis (strain 98HAH33)
Subsystem of Path2Models BMID000000141377, a genome-scale metabolic model of Streptococcus suis (strain 98HAH33). It holds 1 reaction and 1 gene.
The model assigns no subsystems; reactions are grouped by the KEGG pathway of their KEGG reaction, so a group may be only a fragment of its pathway. Arrows are two-way because the pipeline did not curate directions.

reaction | equation | compartment | EC | gene rule | PMID
MNXR60099_i: Penicillin hydrolase | H2O + penicillin <=> penicilloic acid | intracellular | 3.5.2.6 | SSU98_0015 | -